Latilactobacillus_curvatus_ELA214062_testmultiplegenomes (TheMEMOLab/SalmonMicrobialGenomeAtlas_SMGA): Arginine and proline metabolism
Organism: Latilactobacillus curvatus
7 reactions and 4 genes.
The model file names no subsystems; reactions are grouped by the subsystem or pathway that their identifiers have in BiGG, VMH, KEGG or MetaCyc, so a group may be only a fragment of its pathway.

- H2O + N2-Acetyl-L-ornithine <=> Acetate + Ornithine in the cytosol. N2 Acetyl L ornithine amidohydrolase (EC 3.5.1.14, 3.5.1.16), encoded by Latilactobacillus_curvatus_ELA214062__testmultiplegenomes.RAST.CDS.247.
- H2O + Naccitr_L <=> Acetate + L-Citrulline in the cytosol. N acetyl L citrulline amidohydrolase (EC 3.5.1.16), encoded by Latilactobacillus_curvatus_ELA214062__testmultiplegenomes.RAST.CDS.247.
- H+ + Ornithine => CO2 + Putrescine in the cytosol. L ornithine carboxy lyase putrescine forming (EC 4.1.1.17), encoded by Latilactobacillus_curvatus_ELA214062__testmultiplegenomes.RAST.CDS.1811.
- NAD+ + L-Proline <=> 2 H+ + NADH + 1-Pyrroline-5-carboxylate in the cytosol. L Proline NAD plus 5 oxidoreductase (EC 1.5.1.2), encoded by Latilactobacillus_curvatus_ELA214062__testmultiplegenomes.RAST.CDS.1770.
- NADP+ + L-Proline <=> 2 H+ + NADPH + 1-Pyrroline-5-carboxylate in the cytosol. L Proline NADP plus 5 oxidoreductase (EC 1.5.1.2), encoded by Latilactobacillus_curvatus_ELA214062__testmultiplegenomes.RAST.CDS.1770.
- H2O + H+ + Creatinine <=> Ammonium + methhydntn in the cytosol. Creatinine iminohydrolase (EC 3.5.4.1, 3.5.4.21), encoded by Latilactobacillus_curvatus_ELA214062__testmultiplegenomes.RAST.CDS.772.
- L-Glutamate 5-semialdehyde => H2O + H+ + 1-Pyrroline-5-carboxylate in the cytosol. R03314, encoded by unknown gene.